One subsystem of ppunew (SystemsBioinformatics/pub-data), a genome-scale metabolic model of Pseudomonas putida KT2440: 4 reactions and 11 genes.
The model file names no subsystems; reactions are grouped by the subsystem or pathway that their identifiers have in BiGG, VMH, KEGG or MetaCyc, so a group may be only a fragment of its pathway.

- (R,R)-Butane-2,3-diol + NAD+ <-> (R)-Acetoin + H+ + NADH in the cytosol. (R,R)-Butane-2,3-diol:NAD+ oxidoreductase, encoded by PP0552.
- 3-Butyn-1-ol + PQQ -> PQQH2 + 3-Butyn-1-al in the cytosol. 3-Butyn-1-al + PQQH2 >=< 3-Butyn-1-ol + PQQ (R), encoded by PP2674.
- 3-Butyn-1-al + H2O + NAD+ -> 3-Butynoate + H+ + NADH in the cytosol. 3-Butyn-1-al:NAD+ oxidoreductase, encoded by PP5278 or PP2589 or PP2680 or PP5258 or PP3463 or PP0545 or PP2694 or PP3357.
- Acetoacetate + ATP + CoA -> Pyrophosphate + Acetoacetyl-CoA + AMP in the cytosol. Acetoacetate:CoA ligase (AMP-forming), encoded by PP3071.

Subsystem: Butanoate metabolism